One subsystem of SRR9206305.asm1 (Gibbons-Lab/2021_microbiome_course_data), a genome-scale metabolic model of an organism or community that the file does not name: 3 reactions and 2 genes.
The model file names no subsystems; reactions are grouped by the subsystem or pathway that their identifiers have in BiGG, VMH, KEGG or MetaCyc, so a group may be only a fragment of its pathway.

reaction | equation | compartment | EC | gene rule | PMID
L-aspartate oxidase | L-Aspartate + NAD+ -> 2 H+ + Iminoaspartate + NADH | cytosol | 1.4.1.21 | k141_221_17 | -
L-aspartate oxidase | L-Aspartate + NADP+ -> 2 H+ + Iminoaspartate + NADPH | cytosol | 1.4.1.21 | k141_221_17 | -
NAPRTase (rev) | H+ + Nicotinate + 5-Phospho-alpha-D-ribose 1-diphosphate <-> Nicotinate D-ribonucleotide + Diphosphate | cytosol | 2.4.2.11 | k141_164_20 | -

Genes: k141_221_17, k141_164_20

Subsystem: Nicotinate and nicotinamide metabolism